Cardiolipin Biosynthesis CL(20:4(5Z,8Z,11Z,14Z)/20:4(5Z,8Z,11Z,14Z)/22:5(7Z,10Z,13Z,16Z,19Z)/22:6(4Z,7Z,10Z,13Z,16Z,19Z)) (SMP0029726, PW030603)

Organism: Homo sapiens
Category: Metabolite Pathway / Metabolic

Summary
Cardiolipin (CL) is an important component of the inner mitochondrial membrane where it constitutes about 20% of the total lipid composition. It is essential for the optimal function of numerous enzymes that are involved in mitochondrial energy metabolism. (Wikipedia) Cardiolipin biosynthesis occurs mainly in the mitochondria, but there also exists an alternative synthesis route for CDP-diacylglycerol that takes place in the endoplasmic reticulum. This second route may supplement this pathway. All membrane-localized enzymes are coloured dark green in the image. First, dihydroxyacetone phosphate (or glycerone phosphate) from glycolysis is used by the cytosolic enzyme glycerol-3-phosphate dehydrogenase [NAD(+)] to synthesize sn-glycerol 3-phosphate. Second, the mitochondrial outer membrane enzyme glycerol-3-phosphate acyltransferase esterifies an acyl-group to the sn-1 position of sn-glycerol 3-phosphate to form 1-acyl-sn-glycerol 3-phosphate (lysophosphatidic acid or LPA). Third, the enzyme 1-acyl-sn-glycerol-3-phosphate acyltransferase converts LPA into phosphatidic acid (PA or 1,2-diacyl-sn-glycerol 3-phosphate) by esterifying an acyl-group to the sn-2 position of the glycerol backbone. PA is then transferred to the inner mitochondrial membrane to continue cardiolipin synthesis. Fourth, magnesium-dependent phosphatidate cytidylyltransferase catalyzes the conversion of PA into CDP-diacylglycerol. Fifth, CDP-diacylglycerol--glycerol-3-phosphate 3-phosphatidyltransferase synthesizes phosphatidylglycerophosphate (PGP). Sixth, phosphatidylglycerophosphatase and protein-tyrosine phosphatase dephosphorylates PGP to form phosphatidylglycerol (PG). Last, cardiolipin synthase catalyzes the synthesis of cardiolipin by transferring a phosphatidyl group from a second CDP-diacylglycerol to PG. It requires a divalent metal cation cofactor.

Reactions
1. NADH + Dihydroxyacetone phosphate + Hydrogen Ion => NAD + Glycerol 3-phosphate; catalysed by Glycerol-3-phosphate dehydrogenase [NAD(+)], cytoplasmic (GPD1)
2. Arachidonyl-CoA + Glycerol 3-phosphate => Coenzyme A + LPA(20:4(5Z,8Z,11Z,14Z)/0:0); catalysed by Glycerol-3-phosphate acyltransferase 1, mitochondrial (GPAM)
3. LPA(20:4(5Z,8Z,11Z,14Z)/0:0) + Arachidonyl-CoA => Coenzyme A + PA(20:4(5Z,8Z,11Z,14Z)/20:4(5Z,8Z,11Z,14Z)); catalysed by 1-acyl-sn-glycerol-3-phosphate acyltransferase epsilon (AGPAT5)
4. Cytidine triphosphate + PA(20:4(5Z,8Z,11Z,14Z)/20:4(5Z,8Z,11Z,14Z)) => Pyrophosphate + CDP-DG(20:4(5Z,8Z,11Z,14Z)/20:4(5Z,8Z,11Z,14Z)); catalysed by Phosphatidate cytidylyltransferase 2 (CDS2); EC 2.7.7.41
5. CDP-DG(20:4(5Z,8Z,11Z,14Z)/20:4(5Z,8Z,11Z,14Z)) + Glycerol 3-phosphate => Cytidine monophosphate + PGP(20:4(5Z,8Z,11Z,14Z)/20:4(5Z,8Z,11Z,14Z)); catalysed by CDP-diacylglycerol--glycerol-3-phosphate 3-phosphatidyltransferase, mitochondrial (PGS1); EC 2.7.8.5
6. Water + PGP(20:4(5Z,8Z,11Z,14Z)/20:4(5Z,8Z,11Z,14Z)) => Phosphate + PG(20:4(5Z,8Z,11Z,14Z)/20:4(5Z,8Z,11Z,14Z)); catalysed by Phosphatidylglycerophosphatase and protein-tyrosine phosphatase 1 (PTPMT1)
7. CDP-DG(22:5(7Z,10Z,13Z,16Z,19Z)/22:6(4Z,7Z,10Z,13Z,16Z,19Z)) + PG(20:4(5Z,8Z,11Z,14Z)/20:4(5Z,8Z,11Z,14Z)) => Cytidine monophosphate + CL(20:4(5Z,8Z,11Z,14Z)/20:4(5Z,8Z,11Z,14Z)/22:5(7Z,10Z,13Z,16Z,19Z)/22:6(4Z,7Z,10Z,13Z,16Z,19Z)); catalysed by Cardiolipin synthase (CRLS1)

Linked pathways
Glycolysis via Dihydroxyacetone phosphate

Proteins
Phosphatidate cytidylyltransferase 2 (CDS2, O95674); Cardiolipin synthase (CRLS1, Q9UJA2); CDP-diacylglycerol--glycerol-3-phosphate 3-phosphatidyltransferase, mitochondrial (PGS1, Q32NB8); Glycerol-3-phosphate acyltransferase 1, mitochondrial (GPAM, Q9HCL2); Glycerol-3-phosphate dehydrogenase [NAD(+)], cytoplasmic (GPD1, P21695); Phosphatidylglycerophosphatase and protein-tyrosine phosphatase 1 (PTPMT1, Q8WUK0); 1-acyl-sn-glycerol-3-phosphate acyltransferase epsilon (AGPAT5, Q9NUQ2)

Metabolites
Arachidonyl-CoA; CDP-DG(20:4(5Z,8Z,11Z,14Z)/20:4(5Z,8Z,11Z,14Z)); CDP-DG(22:5(7Z,10Z,13Z,16Z,19Z)/22:6(4Z,7Z,10Z,13Z,16Z,19Z)); CL(20:4(5Z,8Z,11Z,14Z)/20:4(5Z,8Z,11Z,14Z)/22:5(7Z,10Z,13Z,16Z,19Z)/22:6(4Z,7Z,10Z,13Z,16Z,19Z)); Coenzyme A; Cytidine monophosphate; Cytidine triphosphate; Dihydroxyacetone phosphate; Glycerol 3-phosphate; Hydrogen Ion; LPA(20:4(5Z,8Z,11Z,14Z)/0:0); NAD; NADH; PA(20:4(5Z,8Z,11Z,14Z)/20:4(5Z,8Z,11Z,14Z)); PG(20:4(5Z,8Z,11Z,14Z)/20:4(5Z,8Z,11Z,14Z)); PGP(20:4(5Z,8Z,11Z,14Z)/20:4(5Z,8Z,11Z,14Z)); Phosphate; Pyrophosphate; Water

References
PMID 16678169, PMID 21173190, PMID 22409430, PMID 18238778, PMID 16460752, PMID 24549054, PMID 7772607, PMID 14702039, PMID 17974005